One subsystem of AGORA2 Streptococcus agalactiae MRI Z1 216, a genome-scale metabolic model of Streptococcus agalactiae MRI Z1 216, version 2.01: 61 reactions and 35 genes.

1. R07384
   CMP + 2 H+ + Plasmenylethanolamine <-> 1-Alkenyl-2-acylglycerol + CDP-ethanolamine(1-)  (cytosol)
   Genes: WP_000480027.1 or SAG0164_RS18330

2. CDP-glycerol polyglycerophosphate glycerophosphotransferase
   N-Acetyl-beta-D-mannosaminyl-1,4-N-acetyl-D- glucosaminyldiphosphoundecaprenol + 45 CDPglycerol <-> 45 CMP + 45 H+ + Prenol-45n teichoic acid  (cytosol)

3. D-alanine-polyphosphoribitol ligase
   45 D-alanine + 45 ATP + Prenol-45n teichoic acid -> 45 AMP + 45 H2O + 45 Diphosphate + Prenol-45n teichoic acid-alanine substituted  (cytosol)
   Genes: (SAG0164_RS18925 or dltC) and SAG0164_RS18915 and SAG0164_RS18930 and SAG0164_RS18920

4. Teichoic acid D-alanine substituted export
   Peptidoglycan polymer (n-1 subunits) + Prenol-45n teichoic acid-alanine substituted <-> glycerol teichoic acid (n=45), linked, D-ala substituted + Undecaprenyl phosphate  (cytosol)

5. UDP-N-acetylglucosamine:undecaprenylphosphate N-acetylglucosamine -1-phosphate transferase, EC 2.7.8.33
   UDP-N-acetyl-alpha-D-glucosamine(2-) + Undecaprenyl phosphate -> UMP + Undecaprenyl diphospho N-acetyl-glucosamine  (cytosol)
   Genes: SAG0164_RS17060

6. Minor teichoic acid synthesis (n=30)
   H2O + 30 UDP-N-acetyl-D-galactosamine(2-) + 30 UDPglucose <-> minor teichoic acid (acetylgalactosamine glucose phosphate, n=30) + 30 UDP + 30 UMP  (cytosol)

7. phospho-N-acetylmuramoyl-pentapeptide-transferase (gamma-glutamate), EC 2.7.8.13
   UDP-N-acetylmuramoyl-L-alanyl-gamma-D-glutamyl-L-lysyl-D-alanyl-D-alanine + Undecaprenyl phosphate -> Undecaprenyl-diphospho-N-acetylmuramoyl-L-alanyl-gamma-D-glutamyl-L-lysyl-D-alanyl-D-alanine + UMP  (cytosol)
   Genes: WP_000480027.1 or SAG0164_RS18330

8. UDP-N-acetylglucosamine-N-acetylmuramyl-(pentapeptide)pyrophosphoryl-undecaprenol N-acetylglucosamine transferase, EC 2.4.1.227
   Undecaprenyl-diphospho-N-acetylmuramoyl-L-alanyl-gamma-D-glutamyl-L-lysyl-D-alanyl-D-alanine + UDP-N-acetyl-alpha-D-glucosamine(2-) -> H+ + Undecaprenyl-diphospho-N-acetylmuramoyl-(N-acetylglucosamine)-L-alanyl-gamma-D-glutamyl-L-lysyl-D-alanyl-D-alanine + UDP  (cytosol)
   Genes: QOR44_RS02635 or SAG0164_RS24450

9. glutamine synthetase (uaaGgla), EC 6.3.1.2
   ATP + Ammonium + Undecaprenyl-diphospho-N-acetylmuramoyl-(N-acetylglucosamine)-L-alanyl-gamma-D-glutamyl-L-lysyl-D-alanyl-D-alanine -> ADP + H+ + phosphate + Undecaprenyl-diphospho-N-acetylmuramoyl-(N-acetylglucosamine)-L-alanyl-D-isoglutaminyl-L-lysyl-D-alanyl-D-alanine  (cytosol)
   Genes: SAG0164_RS13570

10. phospho-N-acetylmuramoyl-pentapeptide-transferase (meso-2,6-diaminopimelate), EC 2.7.8.13
   Undecaprenyl phosphate + UDP-N-acetylmuramoyl-L-alanyl-D-glutamyl-meso-2,6-diaminopimeloyl-D-alanyl-D-alanine -> Undecaprenyl-diphospho-N-acetylmuramoyl-L-alanyl-D-glutamyl-meso-2,6-diaminopimeloyl-D-alanyl-D-alanine + UMP  (cytosol)
   Genes: WP_000480027.1 or SAG0164_RS18330

11. UDP-N-acetylglucosamine-N-acetylmuramyl-(pentapeptide)pyrophosphoryl-undecaprenol N-acetylglucosamine transferase, EC 2.4.1.227
   UDP-N-acetyl-alpha-D-glucosamine(2-) + Undecaprenyl-diphospho-N-acetylmuramoyl-L-alanyl-D-glutamyl-meso-2,6-diaminopimeloyl-D-alanyl-D-alanine -> H+ + Undecaprenyl-diphospho-N-acetylmuramoyl-(N-acetylglucosamine)-L-ala-D-glu-meso-2,6-diaminopimeloyl-D-ala-D-ala + UDP  (cytosol)
   Genes: SAG0164_RS24450 or QOR44_RS02635

12. glutamine synthetase (uaagmda), EC 6.3.1.2
   ATP + Ammonium + Undecaprenyl-diphospho-N-acetylmuramoyl-(N-acetylglucosamine)-L-ala-D-glu-meso-2,6-diaminopimeloyl-D-ala-D-ala -> ADP + H+ + phosphate + Undecaprenyl-diphospho-N-acetylmuramoyl-(N-acetylglucosamine)-L-alanyl-D-glutaminyl-meso-2,6-diaminopimeloyl-D-alanyl-D-alanine  (cytosol)
   Genes: SAG0164_RS13570

13. Peptidoglycan subunit synthesis
   Peptidoglycan polymer (n-1 subunits) + H+ + Undecaprenyl-diphospho-N-acetylmuramoyl-(N-acetylglucosamine)-L-ala-D-glu-meso-2,6-diaminopimeloyl-D-ala-D-ala -> Peptidoglycan polymer (n subunits) + CO2 + Undecaprenyl diphosphate  (cytosol)
   Genes: SAG0164_RS14410 or SAG0164_RS24900 or SAG0164_RS15690

14. undecaprenyl-diphosphatase, EC 3.6.1.27
   H2O + Undecaprenyl diphosphate -> H+ + phosphate + Undecaprenyl phosphate  (cytosol)
   Genes: SAG0164_RS17070 or WP_000905327.1

15. Teichoic acid glucose substituted export
   Peptidoglycan polymer (n-1 subunits) + Prenol-45n teichoic acid-glucose substituted <-> glycerol teichoic acid (n=45), linked, glucose substituted + Undecaprenyl phosphate  (cytosol)

16. Teichoic acid unsubstituted export
   Peptidoglycan polymer (n-1 subunits) + Prenol-45n teichoic acid <-> glycerol teichoic acid (n=45), linked, unsubstituted + Undecaprenyl phosphate  (cytosol)

17. Polyglycerol-phosphate alpha-glucosyltransferase
   Prenol-45n teichoic acid + 45 UDPglucose <-> 45 H+ + Prenol-45n teichoic acid-glucose substituted + 45 UDP  (cytosol)

18. Ethanolamine ammonia-lyase, EC 4.3.1.7
   Ethanolamine -> Acetaldehyde + Ammonium  (cytosol)
   Genes: WP_000572889.1 or SAG0164_RS19575

19. glucosamine-1-phosphate N-acetyltransferase, EC 2.3.1.157
   Acetyl-CoA + D-Glucosamine 1-phosphate -> N-Acetyl-D-glucosamine 1-phosphate + CoA + H+  (cytosol)
   Genes: 1154879.3.1649_5_4.peg

20. glutamine synthetase (uaaAgld), EC 6.3.1.2
   ATP + Ammonium + Undecaprenyl-diphospho-N-acetylmuramoyl-(N-acetylglucosamine)-L-alanyl-D-glutamyl-L-lysyl-D-alanyl-D-alanine -> ADP + H+ + phosphate + Undecaprenyl-diphospho-N-acetylmuramoyl-(N-acetylglucosamine)-L-alanyl-D-glutaminyl-L-lysyl-D-alanyl-D-alanine  (cytosol)
   Genes: SAG0164_RS13570

21. Hexadecanoyl(palmitoyl)-glycerol-3-phosphate O-acyltransferase
   Glycerol 3-phosphate + fa6coa,Iso-C16:0 CoA Isohexadecanoyl-CoA <-> 1-hexadecanoyl-sn-glycerol 3-phosphate + CoA  (cytosol)
   Genes: WP_001021318.1 or (SAG0164_RS20485 and SAG0164_RS18565)

22. isoheptadecanoyl-UDP-glucosyltransferase (monoglucosyl)
   1,2-Diisoheptadecanoyl-sn-glycerol + UDPglucose <-> H+ + Monoglucosyl-1,2 diisoheptadecanoylglycerol + UDP  (cytosol)

23. isoheptadecanoyl-UDP-glucosyltransferase (diglucosyl)
   Monoglucosyl-1,2 diisoheptadecanoylglycerol + UDPglucose <-> Diglucosyl-1,2 diisoheptadecanoylglycerol + H+ + UDP  (cytosol)

24. isoheptadecanoyl-lipoteichoic acid synthesis (n=24), linked, unsubstituted, EC 2.7.8.12
   24 CDPglycerol + Diglucosyl-1,2 diisoheptadecanoylglycerol <-> 24 CMP + 24 H+ + Isoheptadecanoyllipoteichoic acid (n=24), linked, unsubstituted  (cytosol)

25. Isoheptadecanoyl-lipoteichoic acid synthesis n=24 linked glucose substituted
   Isoheptadecanoyllipoteichoic acid (n=24), linked, unsubstituted + 24 UDPglucose <-> 24 H+ + Isoheptadecanoyllipoteichoic acid (n=24), linked, glucose substituted + 24 UDP  (cytosol)

26. Isoheptadecanoyl-lipoteichoic acid synthesis n=24 unlinked D-alanine substituted
   24 D-alanine + 24 ATP + Isoheptadecanoyllipoteichoic acid (n=24), linked, unsubstituted -> 24 AMP + 24 H2O + Isoheptadecanoyllipoteichoic acid (n=24), linked, D-alanine substituted + 24 Diphosphate  (cytosol)
   Genes: SAG0164_RS18930

27. isoheptadecanoyl-lipoteichoic acid synthesis (n=24), linked, N-acetylglucosamine substituted, EC 2.7.8.-
   Isoheptadecanoyllipoteichoic acid (n=24), linked, unsubstituted + 24 UDP-N-acetyl-alpha-D-glucosamine(2-) <-> 24 H+ + Isoheptadecanoyllipoteichoic acid (n=24), linked, N-acetyl-D-glucosamine + 24 UDP  (cytosol)
   Genes: SAG0164_RS17060

28. phosphoglucosamine mutase, EC 5.4.2.10
   D-Glucosamine 1-phosphate <-> D-Glucosamine 6-phosphate  (cytosol)
   Genes: 1154879.3.596_3.peg

29. Stearoyl-glycerol-3-phosphate O-acyltransferase
   Glycerol 3-phosphate + Stearoyl-CoA (n-C18:0CoA) -> 1-octadecanoyl-sn-glycerol 3-phosphate + CoA  (cytosol)
   Genes: WP_001021318.1 or (SAG0164_RS18565 and SAG0164_RS20485)

30. Stearoyl-UDP-glucosyltransferase monoglucosyl
   1,2-Diacyl-sn-glycerol (dioctadecanoyl, n-C18:0) + UDPglucose -> H+ + Monoglucosyl-1,2 distearoylglycerol + UDP  (cytosol)

31. Stearoyl-UDP-glucosyltransferase diglucosyl
   Monoglucosyl-1,2 distearoylglycerol + UDPglucose -> Diglucosyl-1,2 distearoylglycerol + H+ + UDP  (cytosol)

32. stearoyl-lipoteichoic acid synthesis (n=24), linked, unsubstituted, EC 2.7.8.12
   24 CDPglycerol + Diglucosyl-1,2 distearoylglycerol <-> 24 CMP + 24 H+ + Stearoyllipoteichoic acid (n=24), linked, unsubstituted  (cytosol)

33. Stearoyl-lipoteichoic acsd synthesis n=24 linked glucose substituted
   Stearoyllipoteichoic acid (n=24), linked, unsubstituted + 24 UDPglucose <-> 24 H+ + Stearoyllipoteichoic acid (n=24), linked, glucose substituted + 24 UDP  (cytosol)

34. Stearoyl-lipoteichoic acid synthesis n=24 unlinked D-alanine substituted
   24 D-alanine + 24 ATP + Stearoyllipoteichoic acid (n=24), linked, unsubstituted -> 24 AMP + 24 H2O + 24 Diphosphate + Stearoyllipoteichoic acid (n=24), linked, D-alanine substituted  (cytosol)
   Genes: SAG0164_RS18930

35. stearoyl-lipoteichoic acid synthesis (n=24), linked, N-acetylglucosamine substituted, EC 2.7.8.-
   Stearoyllipoteichoic acid (n=24), linked, unsubstituted + 24 UDP-N-acetyl-alpha-D-glucosamine(2-) <-> 24 H+ + Stearoyllipoteichoic acid (n=24), linked, N-acetyl-D-glucosamine + 24 UDP  (cytosol)
   Genes: SAG0164_RS17060

36. Tetradecanoyl-CoA(myristoyl)-glycerol-3-phosphate O-acyltransferase
   Glycerol 3-phosphate + Tetradecanoyl-CoA (n-C14:0CoA) <-> 1-tetradecanoyl-sn-glycerol 3-phosphate + CoA  (cytosol)
   Genes: WP_001021318.1 or (SAG0164_RS20485 and SAG0164_RS18565)

37. DTDP-4-Dehydrorhamnose 3, 5-Epimerase, EC 5.1.3.13
   dTDP-4-dehydro-6-deoxy-alpha-D-glucose(2-) -> dTDP-4-dehydro-6-deoxy-L-mannose(2-)  (cytosol)
   Genes: WP_000139165.1 or SAG0164_RS17405

38. anteisoheptadecanoyl-lipoteichoic acid synthesis (n=24), linked, unsubstituted, EC 2.7.8.12
   24 CDPglycerol + Diglucosyl-1,2 dianteisoheptadecanoylglycerol <-> Anteisoheptadecanoyllipoteichoic acid (n=24), linked, unsubstituted + 24 CMP + 24 H+  (cytosol)

39. Anteisoheptadecanoyl-lipoteichoic acid synthesis n=24 linked glucose substituted
   Anteisoheptadecanoyllipoteichoic acid (n=24), linked, unsubstituted + 24 UDPglucose <-> Anteisoheptadecanoyllipoteichoic acid (n=24), linked, glucose substituted + 24 H+ + 24 UDP  (cytosol)

40. Anteisoheptadecanoyl-lipoteichoic acid synthesis n=24 unlinked D-alanine substituted
   Anteisoheptadecanoyllipoteichoic acid (n=24), linked, unsubstituted + 24 D-alanine + 24 ATP -> Anteisoheptadecanoyllipoteichoic acid (n=24), linked, D-alanine substituted + 24 AMP + 24 H2O + 24 Diphosphate  (cytosol)
   Genes: SAG0164_RS18930

41. anteisoheptadecanoyl-lipoteichoic acid synthesis (n=24), linked, N-acetylglucosamine substituted, EC 2.7.8.-
   Anteisoheptadecanoyllipoteichoic acid (n=24), linked, unsubstituted + 24 UDP-N-acetyl-alpha-D-glucosamine(2-) <-> Anteisoheptadecanoyllipoteichoic acid (n=24), linked, N-acetyl-D-glucosamine + 24 H+ + 24 UDP  (cytosol)
   Genes: SAG0164_RS17060

42. Myristoyl-lipoteichoic acid synthesis n=24 unlinked D-alanine substituted
   24 D-alanine + 24 ATP + Myristoyllipoteichoic acid (n=24), linked, unsubstituted -> 24 AMP + 24 H2O + Myristoyllipoteichoic acid (n=24), linked, D-alanine substituted + 24 Diphosphate  (cytosol)
   Genes: SAG0164_RS18930

43. Palmitoyl-lipoteichoic acid synthesis n=24 unlinked D-alanine substituted
   24 D-alanine + 24 ATP + Palmitoyllipoteichoic acid (n=24), linked, unsubstituted -> 24 AMP + 24 H2O + Palmitoyllipoteichoic acid (n=24), linked, D-alanine substituted + 24 Diphosphate  (cytosol)
   Genes: SAG0164_RS18930

44. Anteisopentadecanoyl-lipoteichoic acid synthesis n=24 unlinked D-alanine substituted
   Anteisopentadecanoyllipoteichoic acid (n=24), linked, unsubstituted + 24 D-alanine + 24 ATP -> Anteisopentadecanoyllipoteichoic acid (n=24), linked, D-alanine substituted + 24 AMP + 24 H2O + 24 Diphosphate  (cytosol)
   Genes: SAG0164_RS18930

45. Isotetradecanoyl-lipoteichoic acid synthesis n=24 unlinked D-alanine substituted
   24 D-alanine + 24 ATP + Isotetradecanoyllipoteichoic acid (n=24), linked, unsubstituted -> 24 AMP + 24 H2O + Isotetradecanoyllipoteichoic acid (n=24), linked, D-alanine substituted + 24 Diphosphate  (cytosol)
   Genes: SAG0164_RS18930

46. Isopentadecanoyl-lipoteichoic acid synthesis n=24 unlinked D-alanine substituted
   24 D-alanine + 24 ATP + Isopentadecanoyllipoteichoic acid (n=24), linked, unsubstituted -> 24 AMP + 24 H2O + Isopentadecanoyllipoteichoic acid (n=24), linked, D-alanine substituted + 24 Diphosphate  (cytosol)
   Genes: SAG0164_RS18930

47. Isohexadecanoyl-lipoteichoic acid synthesis n=24 unlinked D-alanine substituted
   24 D-alanine + 24 ATP + Isohexadecanoyllipoteichoic acid (n=24), linked, unsubstituted -> 24 AMP + 24 H2O + Isohexadecanoyllipoteichoic acid (n=24), linked, D-alanine substituted + 24 Diphosphate  (cytosol)
   Genes: SAG0164_RS18930

48. myristoyl-lipoteichoic acid synthesis (n=24), linked, N-acetylglucosamine substituted, EC 2.7.8.-
   Myristoyllipoteichoic acid (n=24), linked, unsubstituted + 24 UDP-N-acetyl-alpha-D-glucosamine(2-) <-> 24 H+ + Myristoyllipoteichoic acid (n=24), linked, N-acetyl-D-glucosamine + 24 UDP  (cytosol)
   Genes: SAG0164_RS17060

49. palmitoyl-lipoteichoic acid synthesis (n=24), linked, N-acetylglucosamine substituted, EC 2.7.8.-
   Palmitoyllipoteichoic acid (n=24), linked, unsubstituted + 24 UDP-N-acetyl-alpha-D-glucosamine(2-) <-> 24 H+ + Palmitoyllipoteichoic acid (n=24), linked, N-acetyl-D-glucosamine + 24 UDP  (cytosol)
   Genes: SAG0164_RS17060

50. anteisopentadecanoyl-lipoteichoic acid synthesis (n=24), linked, N-acetylglucosamine substituted, EC 2.7.8.-
   Anteisopentadecanoyllipoteichoic acid (n=24), linked, unsubstituted + 24 UDP-N-acetyl-alpha-D-glucosamine(2-) <-> Anteisopentadecanoyllipoteichoic acid (n=24), linked, N-acetyl-D-glucosamine + 24 H+ + 24 UDP  (cytosol)
   Genes: SAG0164_RS17060

51. isotetradecanoyl-lipoteichoic acid synthesis (n=24), linked, N-acetylglucosamine substituted, EC 2.7.8.-
   Isotetradecanoyllipoteichoic acid (n=24), linked, unsubstituted + 24 UDP-N-acetyl-alpha-D-glucosamine(2-) <-> 24 H+ + Isotetradecanoyllipoteichoic acid (n=24), linked, N-acetyl-D-glucosamine + 24 UDP  (cytosol)
   Genes: SAG0164_RS17060

52. isopentadecanoyl-lipoteichoic acid synthesis (n=24), linked, N-acetylglucosamine substituted, EC 2.7.8.-
   Isopentadecanoyllipoteichoic acid (n=24), linked, unsubstituted + 24 UDP-N-acetyl-alpha-D-glucosamine(2-) <-> 24 H+ + Isopentadecanoyllipoteichoic acid (n=24), linked, N-acetyl-D-glucosamine + 24 UDP  (cytosol)
   Genes: SAG0164_RS17060

53. isohexadecanoyl-lipoteichoic acid synthesis (n=24), linked, N-acetylglucosamine substituted, EC 2.7.8.-
   Isohexadecanoyllipoteichoic acid (n=24), linked, unsubstituted + 24 UDP-N-acetyl-alpha-D-glucosamine(2-) <-> 24 H+ + Isohexadecanoyllipoteichoic acid (n=24), linked, N-acetyl-D-glucosamine + 24 UDP  (cytosol)
   Genes: SAG0164_RS17060

54. UDP-N-acetylenolpyruvoylglucosamine reductase, EC 1.1.1.158
   H+ + NADPH + UDP-N-acetyl-3-O-(1-carboxyvinyl)-D-glucosamine -> NADP+ + UDP-N-acetylmuramate  (cytosol)
   Genes: murB or SAG0164_RS16790

55. UDP-N-acetylmuramoyl-L-alanine synthetase, EC 6.3.2.8
   L-alanine + ATP + UDP-N-acetylmuramate -> ADP + H+ + phosphate + UDP-N-acetylmuramoyl-L-alanine  (cytosol)
   Genes: SAG0164_RS21815

56. UDP-N-acetylmuramoyl-L-alanyl-D-glutamate synthetase, EC 6.3.2.9
   ATP + D-Glutamate + UDP-N-acetylmuramoyl-L-alanine -> ADP + H+ + phosphate + UDP-N-acetylmuramoyl-L-alanyl-D-glutamate  (cytosol)
   Genes: SAG0164_RS24455 or WP_000849675.1

57. UDP-N-acetylmuramoyl-L-alanyl-D-glutamate:L-lysine ligase
   ATP + L-lysine + UDP-N-acetylmuramoyl-L-alanyl-D-glutamate <-> ADP + H+ + phosphate + UDP-N-acetylmuramoyl-L-alanyl-alpha-D-glutamyl-L-lysine  (cytosol)
   Genes: SAG0164_RS19730 or WP_000412413.1

58. UDP-N-acetylmuramoyl-L-alanyl-D-glutamyl-meso-2,6-diaminopimelate synthetase, EC 6.3.2.13
   meso-2,6-Diaminoheptanedioate + ATP + UDP-N-acetylmuramoyl-L-alanyl-D-glutamate -> ADP + H+ + phosphate + UDP-N-acetylmuramoyl-L-alanyl-D-gamma-glutamyl-meso-2,6-diaminopimelate  (cytosol)

59. UDP-N-acetylmuramoyl-L-alanyl-D-glutamyl-meso-2,6-diaminopimeloyl-D-alanyl-D-alanine synthetase, EC 6.3.2.15
   D-Alanyl-D-alanine + ATP + UDP-N-acetylmuramoyl-L-alanyl-D-gamma-glutamyl-meso-2,6-diaminopimelate -> ADP + H+ + phosphate + UDP-N-acetylmuramoyl-L-alanyl-D-glutamyl-meso-2,6-diaminopimeloyl-D-alanyl-D-alanine  (cytosol)

60. Undecaprenyl diphosphate synthase, EC 2.5.1.31
   Farnesyl diphosphate + 8 Isopentenyl diphosphate -> 8 Diphosphate + Undecaprenyl diphosphate  (cytosol)
   Genes: SAG0164_RS23120

61. URFGTT, EC 2.1.1.-
   2-Octaprenyl-6-methoxy-1,4-benzoquinone + S-Adenosyl-L-methionine -> 2-Octaprenyl-3-methyl-6-methoxy-1,4-benzoquinone + S-Adenosyl-L-homocysteine + H+  (cytosol)
   Genes: 1154879.3.2296_13.peg or 1154879.3.2298_13.peg

Subsystem: Cell wall biosynthesis